Cardiolipin Biosynthesis CL(18:1(9Z)/16:1(9Z)/22:5(4Z,7Z,10Z,13Z,16Z)/16:1(9Z)) (SMP0094409, PW095430)

Organism: Rattus norvegicus
Category: Metabolic

Reactions and transport:
1. NADH + Dihydroxyacetone phosphate + Hydrogen Ion => NAD + Glycerol 3-phosphate; catalyst: Glycerol-3-phosphate dehydrogenase [NAD(+)], cytoplasmic (Gpd1l)
2. Oleoyl-CoA + Glycerol 3-phosphate => Coenzyme A + LPA(18:1(9Z)/0:0); catalyst: Glycerol-3-phosphate acyltransferase 2, mitochondrial (Gpat2)
3. LPA(18:1(9Z)/0:0) + Palmitoleyl-CoA => Coenzyme A + PA(18:1(9Z)/16:1(9Z)); catalyst: 1-acylglycerol-3-phosphate O-acyltransferase 1
4. Transport: PA(18:1(9Z)/16:1(9Z)) [Mitochondrial Outer Membrane] => PA(18:1(9Z)/16:1(9Z)) [Mitochondrial Inner Membrane]
5. PA(18:1(9Z)/16:1(9Z)) + Cytidine triphosphate => CDP-DG(18:1(9Z)/16:1(9Z)) + Pyrophosphate; catalyst: Phosphatidate cytidylyltransferase (Cds2); EC 2.7.7.41
6. CDP-DG(18:1(9Z)/16:1(9Z)) + Glycerol 3-phosphate => Cytidine monophosphate + PGP(18:1(9Z)/16:1(9Z)); catalyst: CDP-diacylglycerol--glycerol-3-phosphate 3-phosphatidyltransferase (Pgs1); EC 2.7.8.5
7. PGP(18:1(9Z)/16:1(9Z)) + Water => PG(18:1(9Z)/16:1(9Z)) + Phosphate; catalyst: Phosphatidylglycerophosphatase and protein-tyrosine phosphatase 1 (Ptpmt1)
8. CDP-DG(22:5(4Z,7Z,10Z,13Z,16Z)/16:1(9Z)) + PG(18:1(9Z)/16:1(9Z)) => Cytidine monophosphate + CL(18:1(9Z)/16:1(9Z)/22:5(4Z,7Z,10Z,13Z,16Z)/16:1(9Z)); catalyst: Cardiolipin synthase (CMP-forming) (Crls1)

Linked pathways:
Glycolysis via Dihydroxyacetone phosphate

Proteins:
Phosphatidate cytidylyltransferase (Cds2, G3V8W2); Phosphatidylglycerophosphatase and protein-tyrosine phosphatase 1 (Ptpmt1, G3V7B6); CDP-diacylglycerol--glycerol-3-phosphate 3-phosphatidyltransferase (Pgs1, D4A5W8); Cardiolipin synthase (CMP-forming) (Crls1, Q5U2V5); Glycerol-3-phosphate dehydrogenase [NAD(+)] (Gpd1l, D3ZAP9); Glycerol-3-phosphate acyltransferase 2, mitochondrial (Gpat2, D3ZI76); 1-acylglycerol-3-phosphate O-acyltransferase 1

Metabolites:
CDP-DG(18:1(9Z)/16:1(9Z)); CDP-DG(22:5(4Z,7Z,10Z,13Z,16Z)/16:1(9Z)); CL(18:1(9Z)/16:1(9Z)/22:5(4Z,7Z,10Z,13Z,16Z)/16:1(9Z)); Coenzyme A; Cytidine monophosphate; Cytidine triphosphate; Dihydroxyacetone phosphate; Glycerol 3-phosphate; Hydrogen Ion; LPA(18:1(9Z)/0:0); NAD; NADH; Oleoyl-CoA; PA(18:1(9Z)/16:1(9Z)); PG(18:1(9Z)/16:1(9Z)); PGP(18:1(9Z)/16:1(9Z)); Palmitoleyl-CoA; Phosphate; Pyrophosphate; Water

Description:
Cardiolipin (CL) is an important component of the inner mitochondrial membrane where it constitutes about 20% of the total lipid composition. It is essential for the optimal function of numerous enzymes that are involved in mitochondrial energy metabolism (Wikipedia). Cardiolipin biosynthesis occurs mainly in the mitochondria, but there also exists an alternative synthesis route for CDP-diacylglycerol that takes place in the endoplasmic reticulum. This second route may supplement this pathway. All membrane-localized enzymes are coloured dark green in the image. First, dihydroxyacetone phosphate (or glycerone phosphate) from glycolysis is used by the cytosolic enzyme glycerol-3-phosphate dehydrogenase [NAD(+)] to synthesize sn-glycerol 3-phosphate. Second, the mitochondrial outer membrane enzyme glycerol-3-phosphate acyltransferase esterifies an acyl-group to the sn-1 position of sn-glycerol 3-phosphate to form 1-acyl-sn-glycerol 3-phosphate (lysophosphatidic acid or LPA). Third, the enzyme 1-acyl-sn-glycerol-3-phosphate acyltransferase converts LPA into phosphatidic acid (PA or 1,2-diacyl-sn-glycerol 3-phosphate) by esterifying an acyl-group to the sn-2 position of the glycerol backbone. PA is then transferred to the inner mitochondrial membrane to continue cardiolipin synthesis. Fourth, magnesium-dependent phosphatidate cytidylyltransferase catalyzes the conversion of PA into CDP-diacylglycerol. Fifth, CDP-diacylglycerol--glycerol-3-phosphate 3-phosphatidyltransferase synthesizes phosphatidylglycerophosphate (PGP). Sixth, phosphatidylglycerophosphatase and protein-tyrosine phosphatase dephosphorylates PGP to form phosphatidylglycerol (PG). Last, cardiolipin synthase catalyzes the synthesis of cardiolipin by transferring a phosphatidyl group from a second CDP-diacylglycerol to PG. It requires a divalent metal cation cofactor.